One subsystem of zebraGEM2_model (sysbiolux/IDARE-QuickStart), a genome-scale metabolic model of an organism or community that the file does not name: 11 reactions and 4 genes.
The model file names no subsystems; reactions are grouped by the subsystem or pathway that their identifiers have in BiGG, VMH, KEGG or MetaCyc, so a group may be only a fragment of its pathway.

- Uridine + UTP -> UDP + UMP in the cytoplasm. UTP:uridine 5'-phosphotransferase [cytosol], encoded by uck2b or uck1 or uckl1b or uck2a.
- Cytidine + DATP -> CMP + DADP in the cytoplasm. dATP:cytidine 5'-phosphotransferase [cytosol], encoded by uck2b or uck1 or uckl1b or uck2a.
- DATP + Uridine -> DADP + UMP in the cytoplasm. dATP:uridine 5'-phosphotransferase [cytosol], encoded by uck2b or uck1 or uckl1b or uck2a.
- DGTP + Uridine -> DGDP + UMP in the cytoplasm. dGTP:uridine 5'-phosphotransferase [cytosol], encoded by uck2b or uck1 or uckl1b or uck2a.
- Cytidine + DGTP -> CMP + DGDP in the cytoplasm. dGTP:cytidine 5'-phosphotransferase [cytosol], encoded by uck2b or uck1 or uckl1b or uck2a.
- Cytidine + DTTP -> CMP + DTDP in the cytoplasm. dTTP:cytidine 5'-phosphotransferase [cytosol], encoded by uck2b or uck1 or uckl1b or uck2a.
- DTTP + Uridine -> DTDP + UMP in the cytoplasm. dTTP:uridine 5'-phosphotransferase [cytosol], encoded by uck2b or uck1 or uckl1b or uck2a.
- DCTP + Uridine -> DCDP + UMP in the cytoplasm. dCTP:uridine 5'-phosphotransferase [cytosol], encoded by uck2b or uck1 or uckl1b or uck2a.
- DUTP + Uridine -> DUDP + UMP in the cytoplasm. dUTP:uridine 5'-phosphotransferase [cytosol], encoded by uck2b or uck1 or uckl1b or uck2a.
- Cytidine + DCTP -> CMP + DCDP in the cytoplasm. dCTP:cytidine 5'-phosphotransferase [cytosol], encoded by uck2b or uck1 or uckl1b or uck2a.
- Cytidine + DUTP -> CMP + DUDP in the cytoplasm. dUTP:cytidine 5'-phosphotransferase [cytosol], encoded by uck2b or uck1 or uckl1b or uck2a.

Genes: uck2b, uck1, uckl1b, uck2a

Subsystem: Pyrimidine synthesis